Reactions with no subsystem in Secundilactobacillus paracollinoides (part 3 of 3)
Subsystem of Lactobacillus paracollinoides strain TMW 1.1994 (Tjmoutinho/Lactobacillus), a genome-scale metabolic model of Secundilactobacillus paracollinoides. It holds 377 reactions and 253 genes.

254. aminopeptidase (rxn12643_c), EC 3.4.13.18
   H2O + Ala-Leu => L-Alanine + L-Leucine  (cytosol)
   Genes: (240427_._20_._peg_._2044 or 240427_._20_._peg_._2880) or 240427_._20_._peg_._1440

255. isotetradecanoyl-lipoteichoic acid synthesis (n=24), linked, unsubstituted (rxn10294_c), EC 2.7.8.12
   24 CDPglycerol + Diglucosyl-1,2 diisotetradecanoylglycerol <=> 24 CMP + 24 H+ + Isotetradecanoyllipoteichoic acid (n=24), linked, unsubstituted  (cytosol)
   Genes: 240427_._20_._peg_._1086

256. isotetradecanoyl-lipoteichoic acid synthesis (n=24), unlinked, D-alanine substituted (rxn10321_c)
   24 ATP + 24 D-Alanine + Isotetradecanoyllipoteichoic acid (n=24), linked, unsubstituted => 24 PPi + 24 AMP + 48 H+ + Isotetradecanoyllipoteichoic acid (n=24), linked, D-alanine substituted  (cytosol)
   Genes: 240427_._20_._peg_._259 or 240427_._20_._peg_._365

257. isotetradecanoyl-lipoteichoic acid synthesis (n=24), linked, glucose substituted (rxn10303_c), EC 2.4.1.52
   24 UDP-glucose + Isotetradecanoyllipoteichoic acid (n=24), linked, unsubstituted <=> 24 UDP + Isotetradecanoyllipoteichoic acid (n=24), linked, glucose substituted  (cytosol)
   Genes: 240427_._20_._peg_._618

258. 3-Hydroxy-L-glutamate 1-carboxy-lyase (rxn02886_c), EC 4.1.1.16
   H+ + 3-Hydroxy-L-glutamate <=> CO2 + GABOB  (cytosol)
   Genes: 240427_._20_._peg_._1284

259. Secondary_alcohol:NAD+ oxidoreductase (rxn05872_c), EC 1.1.1.1
   NAD + Secondary alcohol <=> NADH + H+ + Ketone  (cytosol)
   Genes: 240427_._20_._peg_._1141 or 240427_._20_._peg_._1196 or 240427_._20_._peg_._1263 or 240427_._20_._peg_._1491 or 240427_._20_._peg_._2655 or 240427_._20_._peg_._3025 or 240427_._20_._peg_._3036 or 240427_._20_._peg_._776

260. FACOAL170(anteiso) (rxn05251_c), EC 6.2.1.3
   ATP + CoA + fa12 => PPi + AMP + fa12coa  (cytosol)
   Genes: 240427_._20_._peg_._1770

261. Protein biosynthesis (rxn13782_c)
   => Protein biosynthesis  (cytosol)
   Genes: (240427_._20_._peg_._1474 or 240427_._20_._peg_._35) and (240427_._20_._peg_._1494 or 240427_._20_._peg_._33) and 240427_._20_._peg_._1026 and 240427_._20_._peg_._1079 and 240427_._20_._peg_._1080 and 240427_._20_._peg_._1089 and 240427_._20_._peg_._1212 and 240427_._20_._peg_._1213 and 240427_._20_._peg_._1380 and 240427_._20_._peg_._1398 and 240427_._20_._peg_._1403 and 240427_._20_._peg_._1417 and 240427_._20_._peg_._1424 and 240427_._20_._peg_._1441 and 240427_._20_._peg_._1443 and 240427_._20_._peg_._1481 and 240427_._20_._peg_._1482 and 240427_._20_._peg_._1504 and 240427_._20_._peg_._1505 and 240427_._20_._peg_._1507 and 240427_._20_._peg_._1533 and 240427_._20_._peg_._1581 and 240427_._20_._peg_._1629 and 240427_._20_._peg_._1682 and 240427_._20_._peg_._1683 and 240427_._20_._peg_._1684 and 240427_._20_._peg_._1736 and 240427_._20_._peg_._1737 and 240427_._20_._peg_._1745 and 240427_._20_._peg_._1747 and 240427_._20_._peg_._1786 and 240427_._20_._peg_._1787 and 240427_._20_._peg_._1792 and 240427_._20_._peg_._1794 and 240427_._20_._peg_._1795 and 240427_._20_._peg_._1796 and 240427_._20_._peg_._1800 and 240427_._20_._peg_._1801 and 240427_._20_._peg_._1802 and 240427_._20_._peg_._1803 and 240427_._20_._peg_._1804 and 240427_._20_._peg_._1805 and 240427_._20_._peg_._1806 and 240427_._20_._peg_._1807 and 240427_._20_._peg_._1808 and 240427_._20_._peg_._1809 and 240427_._20_._peg_._1810 and 240427_._20_._peg_._1811 and 240427_._20_._peg_._1812 and 240427_._20_._peg_._1813 and 240427_._20_._peg_._1814 and 240427_._20_._peg_._1815 and 240427_._20_._peg_._1816 and 240427_._20_._peg_._1817 and 240427_._20_._peg_._1818 and 240427_._20_._peg_._1819 and 240427_._20_._peg_._1822 and 240427_._20_._peg_._1823 and 240427_._20_._peg_._1832 and 240427_._20_._peg_._2575 and 240427_._20_._peg_._2958 and 240427_._20_._peg_._2962 and 240427_._20_._peg_._2964 and 240427_._20_._peg_._470 and 240427_._20_._peg_._475 and 240427_._20_._peg_._482 and 240427_._20_._peg_._505 and 240427_._20_._peg_._525 and 240427_._20_._peg_._531 and 240427_._20_._peg_._842 and 240427_._20_._peg_._849 and 240427_._20_._peg_._914 and 240427_._20_._peg_._976 and 240427_._20_._peg_._977

262. fumarate reductase (rxn08528_c), EC 1.3.99.1
   Fumarate + 2-Demethylmenaquinol 8 <=> Succinate + 2-Demethylmenaquinone 8  (cytosol)
   Genes: 240427_._20_._peg_._2127

263. fumarate reductase (rxn08527_c), EC 1.3.99.1
   Fumarate + Menaquinol 8 <=> Succinate + Menaquinone 8  (cytosol)
   Genes: 240427_._20_._peg_._2127

264. L-Lactate dehydrogenase (menaquinone) (rxn08793_c), EC 1.1.2.3
   L-Lactate + Menaquinone 8 => Pyruvate + Menaquinol 8  (cytosol)
   Genes: 240427_._20_._peg_._200 or 240427_._20_._peg_._2518 or 240427_._20_._peg_._2519 or 240427_._20_._peg_._517

265. S-adenosylmethione:2-demethylmenaquinone methyltransferase (rxn10094_c)
   S-Adenosyl-L-methionine + 2-Demethylmenaquinone 8 => S-Adenosyl-homocysteine + H+ + Menaquinone 8  (cytosol)

266. S-Adenosyl-L-methionine:unsaturated-phospholipid methyltransferase (methenylating) (rxn06372_c), EC 2.1.1.16
   S-Adenosyl-L-methionine + Phospholipid olefinic fatty acid <=> S-Adenosyl-homocysteine + H+ + Phospholipid methylene fatty acid  (cytosol)
   Genes: 240427_._20_._peg_._2045

267. precorrin-6Y C5,15-methyltransferase (decarboxylating) (rxn04051_c), EC 2.1.1.132
   CO2 + 2 S-Adenosyl-homocysteine + H+ + Cobalt-precorrin 8 => 2 S-Adenosyl-L-methionine + Cobalt-precorrin 6B  (cytosol)

268. Methyltransferase (rxn11944_c), EC 2.1.1.-
   S-Adenosyl-L-methionine + Tetrahydropteroyltri-L-glutamate => S-Adenosyl-homocysteine + H+ + 5-Methyltetrahydropteroyltri-L-glutamate  (cytosol)
   Genes: 240427_._20_._peg_._146 or 240427_._20_._peg_._147 or 240427_._20_._peg_._2365

269. S-adenosylmethione:2-demthylmenaquinone methyltransferase (menaquinone 7) (rxn13661_c)
   S-Adenosyl-homocysteine + H+ + Menaquinone 7 => S-Adenosyl-L-methionine + 2dmmq7  (cytosol)

270. 1,4-dihydroxy-2-naphthoate octaprenyltransferase (rxn05267_c)
   NADH + CO2 + PPi + H+ + 2dmmq7 => NAD + 1-4-Dihydroxy-2-naphthoate + all-trans-Heptaprenyl diphosphate  (cytosol)

271. rxn12008 (rxn12008_c), EC 2.5.1.-
   Isopentenyldiphosphate + all-trans-Heptaprenyl diphosphate => PPi + H+ + Farnesylfarnesylgeraniol  (cytosol)

272. precorrin-5 C1-methyltransferase (rxn04049_c), EC 2.1.1.-
   S-Adenosyl-homocysteine + H+ + Acetaldehyde + Cobalt-precorrin 6 => H2O + S-Adenosyl-L-methionine + Cobalt-precorrin 5  (cytosol)

273. Cobalt-precorrin-2 C(20)-methyltransferase (rxn04046_c), EC 2.1.1.151
   S-Adenosyl-homocysteine + Cobalt-precorrin 3 => S-Adenosyl-L-methionine + 2 H+ + Cobalt-precorrin 2  (cytosol)

274. aldehyde dehydrogenase (glyoxylate, NAD) (rxn05734_c)
   H2O + NAD + Glyoxalate <=> NADH + 2 H+ + Oxalate  (cytosol)
   Genes: 240427_._20_._peg_._2763 or 240427_._20_._peg_._2764

275. 1-tetradec-7-enoyl-sn-glycerol 3-phosphate O-acyltransferase (n-C14:1) (rxn08085_c), EC 2.3.1.51
   H+ + Tetradecenoyl-ACP + 1-tetradec-7-enoyl-sn-glycerol 3-phosphate => ACP + 1,2-ditetradec-7-enoyl-sn-glycerol 3-phosphate  (cytosol)
   Genes: 240427_._20_._peg_._1307

276. rxn06752 (rxn06752_c), EC 3.2.1.18
   H2O + GM2 <=> Neu5Ac + GA2  (cytosol)
   Genes: 240427_._20_._peg_._2313

277. rxn06394 (rxn06394_c), EC 3.2.1.18
   Neu5Ac + LacCer <=> H2O + GM3  (cytosol)
   Genes: 240427_._20_._peg_._2313

278. rxn03467 (rxn03467_c), EC 3.2.1.18
   H2O + GT1b <=> Neu5Ac + GD1b  (cytosol)
   Genes: 240427_._20_._peg_._2313

279. rxn06760 (rxn06760_c), EC 3.2.1.18
   Neu5Ac + GM1 <=> H2O + GD1a  (cytosol)
   Genes: 240427_._20_._peg_._2313

280. rxn03185 (rxn03185_c), EC 2.4.99.8
   CMP-N-acetylneuraminate + GD1a <=> CMP + H+ + GT1b  (cytosol)
   Genes: 240427_._20_._peg_._1433

281. rxn06759 (rxn06759_c), EC 2.4.99.8
   CMP-N-acetylneuraminate + GM1 <=> CMP + H+ + GD1b  (cytosol)
   Genes: 240427_._20_._peg_._1433

282. Lysophospholipase L2 (2-acylglycerophosphoglycerol, n-C14:1) (rxn08847_c), EC 3.1.1.5
   H2O + 2-Acyl-sn-glycero-3-phosphoglycerol tetradec-7-enoyl => H+ + Glycerophosphoglycerol + tetradecenoate  (cytosol)
   Genes: 240427_._20_._peg_._1209 or 240427_._20_._peg_._3230

283. Maltodextrin glucosidase (dextrin) (rxn09989_c)
   5 H2O + Dextrin => 6 D-Glucose  (cytosol)
   Genes: 240427_._20_._peg_._65 or 240427_._20_._peg_._66

284. UDPglucosamine 4-epimerase (rxn02737_c), EC 5.1.3.16
   UDP-glucosamine <=> UDP-galactosamine  (cytosol)
   Genes: 240427_._20_._peg_._2031

285. Arbutin 6-phosphate glucohydrolase (rxn08025_c), EC 3.2.1.86
   H2O + Arbutin-6P <=> D-glucose-6-phosphate + Quinol  (cytosol)
   Genes: 240427_._20_._peg_._2315

286. trehalose 6-phosphate:phosphate b-D-glucosyltransferase (rxn04020_c), EC 2.4.1.216
   Phosphate + Trehalose 6-phosphate <=> D-glucose-6-phosphate + beta-D-Glucose 1-phosphate  (cytosol)
   Genes: 240427_._20_._peg_._1556

287. 1-octadec-7-enoyl-sn-glycerol 3-phosphate O-acyltransferase (n-C18:1) (rxn08089_c), EC 2.3.1.51
   H+ + Octadecenoyl-ACP + 1-octadec-11-enoyl-sn-glycerol 3-phosphate => ACP + 1,2-dioctadec-11-enoyl-sn-glycerol 3-phosphate  (cytosol)
   Genes: 240427_._20_._peg_._1307

288. 6-phospho-beta-glucosidase (rxn09992_c)
   H2O + Salicin-6P => D-glucose-6-phosphate + Saligenin  (cytosol)
   Genes: 240427_._20_._peg_._2315

289. ATP:erythritol 4-phosphotransferase (rxn01754_c), EC 2.7.1.27
   ATP + Phycite <=> ADP + D-Erythritol 4-phosphate  (cytosol)
   Genes: 240427_._20_._peg_._111 or 240427_._20_._peg_._1391

290. 3-Oxooctodecanoyl-ACP:malonyl-[acyl-carrier-protein] C-acyltransferase (decarboxylating) (rxn05460_c), EC 2.3.1.0
   hexadecanoyl-acp + Malonyl-acyl-carrierprotein- => CO2 + ACP + 3-Oxooctodecanoyl-ACP  (cytosol)
   Genes: 240427_._20_._peg_._1449 and 240427_._20_._peg_._1454

291. 3-Hydroxyoctodecanoyl-ACP:NADP+ oxidoreductase (rxn05461_c), EC 1.1.1.0
   NADPH + H+ + 3-Oxooctodecanoyl-ACP <=> NADP + 3-Hydroxyoctodecanoyl-ACP  (cytosol)
   Genes: 240427_._20_._peg_._1155 or 240427_._20_._peg_._232

292. rxn04132 (rxn04132_c)
   H2O + 5-Hydroxyisourate => CO2 + H+ + (R)-Allantoin  (cytosol)

293. ATP:viomycin O-phosphotransferase (rxn02576_c), EC 2.7.1.103
   ATP + Viomycin <=> ADP + H+ + O-Phosphoviomycin  (cytosol)
   Genes: 240427_._20_._peg_._1094

294. anteisopentadecanoyl-lipoteichoic acid synthesis (n=24), linked, unsubstituted (rxn10296_c), EC 2.7.8.12
   24 CDPglycerol + Diglucosyl-1,2 dianteisopentadecanoylglycerol <=> 24 CMP + 24 H+ + Anteisopentadecanoyllipoteichoic acid (n=24), linked, unsubstituted  (cytosol)
   Genes: 240427_._20_._peg_._1086

295. anteisopentadecanoyl-lipoteichoic acid synthesis (n=24), linked, glucose substituted (rxn10305_c), EC 2.4.1.52
   24 UDP-glucose + Anteisopentadecanoyllipoteichoic acid (n=24), linked, unsubstituted <=> 24 UDP + Anteisopentadecanoyllipoteichoic acid (n=24), linked, glucose substituted  (cytosol)
   Genes: 240427_._20_._peg_._618

296. anteisopentadecanoyl-lipoteichoic acid synthesis (n=24), unlinked, D-alanine substituted (rxn10323_c)
   24 ATP + 24 D-Alanine + Anteisopentadecanoyllipoteichoic acid (n=24), linked, unsubstituted => 24 PPi + 24 AMP + 47 H+ + Anteisopentadecanoyllipoteichoic acid (n=24), linked, D-alanine substituted  (cytosol)
   Genes: 240427_._20_._peg_._259 or 240427_._20_._peg_._365

297. Lysophospholipase L2 (2-acylglycerophosphoethanolamine, n-C14:1) (rxn08840_c), EC 3.1.1.5
   H2O + 2-Acyl-sn-glycero-3-phosphoethanolamine tetradec-7-enoyl => H+ + Glycerophosphoethanolamine + tetradecenoate  (cytosol)
   Genes: 240427_._20_._peg_._1209 or 240427_._20_._peg_._3230

298. ATP:protein-L-histidine N(pi)-phosphotransferase (rxn06197_c), EC 2.7.13.1
   ATP + Protein histidine <=> ADP + H+ + Protein N-pros-phosphohistidine  (cytosol)
   Genes: 240427_._20_._peg_._1599 or 240427_._20_._peg_._2129 or 240427_._20_._peg_._2193 or 240427_._20_._peg_._2300

299. L-Serine hydro-lyase (adding homocysteine) (rxn03380_c), EC 4.2.1.22
   L-Serine + Selenohomocysteine <=> H2O + Selenocystathionine  (cytosol)
   Genes: 240427_._20_._peg_._2485

300. FACOAL140(ISO) (rxn05247_c), EC 6.2.1.3
   ATP + CoA + fa1 => PPi + AMP + fa1coa  (cytosol)
   Genes: 240427_._20_._peg_._1770

301. 1-octadecanoyl-sn-glycerol 3-phosphate O-acyltransferase (n-C18:0) (rxn08088_c), EC 2.3.1.51
   2 H+ + Octadecanoyl-ACP + 1-octadecanoyl-sn-glycerol 3-phosphate => ACP + 1,2-dioctadecanoyl-sn-glycerol 3-phosphate  (cytosol)
   Genes: 240427_._20_._peg_._1307

302. 1-hexadec-7-enoyl-sn-glycerol 3-phosphate O-acyltransferase (n-C16:1) (rxn08087_c), EC 2.3.1.51
   H+ + Hexadecenoyl-ACP + 1-hexadec-9-enoyl-sn-glycerol 3-phosphate => ACP + 1,2-dihexadec-9-enoyl-sn-glycerol 3-phosphate  (cytosol)
   Genes: 240427_._20_._peg_._1307

303. CDP-diacylglycerol synthetase (n-C16:1) (rxn08310_c), EC 2.7.7.41
   CTP + 1,2-dihexadec-9-enoyl-sn-glycerol 3-phosphate <=> PPi + H+ + CDP-1,2-dihexadec-9-enoylglycerol  (cytosol)
   Genes: 240427_._20_._peg_._1032

304. diacylglycerol kinase (n-C16:1) (rxn08298_c), EC 2.7.1.107
   ATP + 1,2-Diacyl-sn-glycerol dihexadec-9-enoyl <=> ADP + 1,2-dihexadec-9-enoyl-sn-glycerol 3-phosphate  (cytosol)
   Genes: 240427_._20_._peg_._1094

305. rxn06750 (rxn06750_c), EC 2.4.99.8
   CMP-N-acetylneuraminate + GM2 <=> CMP + H+ + GD2  (cytosol)
   Genes: 240427_._20_._peg_._1433

306. 4-methyl-trans-pent-2-enoyl-ACP:NAD+ oxidoreductase (A-specific) (rxn05445_c), EC 1.3.1.0
   NADH + H+ + 4-methyl-trans-pent-2-enoyl-ACP => NAD + 4-methyl-pentanoyl-ACP  (cytosol)
   Genes: 240427_._20_._peg_._447

307. 4-methyl-pentanoyl-ACP:malonyl-[acyl-carrier-protein] C-acyltransferase (decarboxylating) (rxn05413_c), EC 2.3.1.0
   Malonyl-acyl-carrierprotein- + 4-methyl-pentanoyl-ACP => CO2 + ACP + 6-methyl-3-oxo-heptanoyl-ACP  (cytosol)
   Genes: 240427_._20_._peg_._1449 and 240427_._20_._peg_._1454

308. 6-methyl-3-oxo-heptanoyl-ACP:NADP+ oxidoreductase (rxn05414_c), EC 1.1.1.0
   NADPH + H+ + 6-methyl-3-oxo-heptanoyl-ACP <=> NADP + 6-methyl-3-hydroxy-heptanoyl-ACP  (cytosol)
   Genes: 240427_._20_._peg_._1155 or 240427_._20_._peg_._232

309. 12-methyl-trans-tridec-2-enoyl-ACP:NAD+ oxidoreductase (A-specific) (rxn05449_c), EC 1.3.1.0
   NADH + H+ + 12-methyl-trans-tridec-2-enoyl-ACP => NAD + 12-methyl-tridecanoyl-ACP  (cytosol)
   Genes: 240427_._20_._peg_._447

310. 12-methyl-tridecanoyl-ACP:malonyl-[acyl-carrier-protein] C-acyltransferase (decarboxylating) (rxn05429_c), EC 2.3.1.0
   Malonyl-acyl-carrierprotein- + 12-methyl-tridecanoyl-ACP => CO2 + ACP + 14-methyl-3-oxo-pentadecanoyl-ACP  (cytosol)
   Genes: 240427_._20_._peg_._1449 and 240427_._20_._peg_._1454

311. 14-methyl-3-oxo-pentadecanoyl-ACP:NADP+ oxidoreductase (rxn05430_c), EC 1.1.1.0
   NADPH + H+ + 14-methyl-3-oxo-pentadecanoyl-ACP <=> NADP + 14-methyl-3-hydroxy-pentadecanoyl-ACP  (cytosol)
   Genes: 240427_._20_._peg_._1155 or 240427_._20_._peg_._232

312. [Protein]-L-serine epimerase (rxn06870_c), EC 5.1.1.16
   Protein serine <=> [Protein]-D-serine  (cytosol)
   Genes: 240427_._20_._peg_._1621 or 240427_._20_._peg_._2739

313. ADP:D-ribose-5-phosphate adenylyltransferase (rxn00773_c), EC 2.7.7.35
   ADP + ribose-5-phosphate <=> Phosphate + ADPribose  (cytosol)
   Genes: 240427_._20_._peg_._1656

314. FACOAL170(ISO) (rxn05252_c), EC 6.2.1.3
   ATP + CoA + fa11 => PPi + AMP + fa11coa  (cytosol)
   Genes: 240427_._20_._peg_._1770

315. isopentadecanoyl-lipoteichoic acid synthesis (n=24), linked, unsubstituted (rxn10295_c), EC 2.7.8.12
   24 CDPglycerol + Diglucosyl-1,2 diisopentadecanoylglycerol <=> 24 CMP + 24 H+ + Isopentadecanoyllipoteichoic acid (n=24), linked, unsubstituted  (cytosol)
   Genes: 240427_._20_._peg_._1086

316. isopentadecanoyl-lipoteichoic acid synthesis (n=24), linked, glucose substituted (rxn10304_c), EC 2.4.1.52
   24 UDP-glucose + Isopentadecanoyllipoteichoic acid (n=24), linked, unsubstituted <=> 24 UDP + Isopentadecanoyllipoteichoic acid (n=24), linked, glucose substituted  (cytosol)
   Genes: 240427_._20_._peg_._618

317. isopentadecanoyl-lipoteichoic acid synthesis (n=24), unlinked, D-alanine substituted (rxn10322_c)
   24 ATP + 24 D-Alanine + Isopentadecanoyllipoteichoic acid (n=24), linked, unsubstituted => 24 PPi + 24 AMP + 48 H+ + Isopentadecanoyllipoteichoic acid (n=24), linked, D-alanine substituted  (cytosol)
   Genes: 240427_._20_._peg_._259 or 240427_._20_._peg_._365

318. CMP-N-acetylneuraminate:alpha-N-acetylneuraminyl-2,3-beta-D-galactoside alpha-2,8-N-acetylneuraminyltransferase (rxn06728_c), EC 2.4.99.8
   CMP-N-acetylneuraminate + alpha-N-Acetylneuraminyl-2,3-beta-D-galactosyl-R <=> CMP + H+ + alpha-N-Acetylneuraminyl-2,8-alpha-N-acetylneuraminyl-2,3-beta-D- galactosyl-R  (cytosol)
   Genes: 240427_._20_._peg_._1433

319. Lysophospholipase L1 (2-acylglycerophosphoethanolamine, n-C18:0) (periplasm) (rxn08808_c), EC 3.1.1.5
   H2O + H+ + L-2-Lysophosphatidylethanolamine => Glycerophosphoethanolamine + ocdca  (cytosol)
   Genes: 240427_._20_._peg_._1209 or 240427_._20_._peg_._3230

320. S-Methyl-3-phospho-1-thio-D-glycerate phosphohydrolase (rxn03002_c), EC 3.1.3.14
   H2O + S-Methyl-3-phospho-1-thio-D-glycerate <=> Phosphate + H+ + S-Methyl-1-thio-D-glycerate  (cytosol)
   Genes: 240427_._20_._peg_._3143 or 240427_._20_._peg_._794

321. Lysolecithin 2,3-acylmutase (rxn02391_c), EC 5.4.1.1
   3-Lysolecithin <=> 2-Lysolecithin  (cytosol)
   Genes: 240427_._20_._peg_._750

322. FACOAL150(ISO) (rxn05249_c), EC 6.2.1.3
   ATP + CoA + fa3 => PPi + AMP + fa3coa  (cytosol)
   Genes: 240427_._20_._peg_._1770

323. 3-Hydroxy-2-methylpropanoate:NAD+ oxidoreductase (rxn01480_c), EC 1.1.1.31
   NAD + 3-Hydroxyisobutyrate <=> NADH + H+ + 3-Oxo-2-methylpropanoate  (cytosol)
   Genes: 240427_._20_._peg_._235 or 240427_._20_._peg_._2948 or 240427_._20_._peg_._408 or 240427_._20_._peg_._450 or 240427_._20_._peg_._651

324. Dihydrolipoamide:NAD+ oxidoreductase (rxn01241_c), EC 1.8.1.4
   NAD + Dihydrolipoamide <=> NADH + H+ + Lipoamide  (cytosol)
   Genes: 240427_._20_._peg_._959 or 240427_._20_._peg_._2791

325. Lysophospholipase L2 (2-acylglycerophosphotidate, n-C14:1) (rxn08819_c), EC 3.1.1.5
   H2O + 2-tetradec-7-enoyl-sn-glycerol 3-phosphate => 2 H+ + Glycerol-3-phosphate + tetradecenoate  (cytosol)
   Genes: 240427_._20_._peg_._1209 or 240427_._20_._peg_._3230

326. 6-phospho-beta-D-glucosyl-(1->4)-D-glucose 6-phosphoglucohydrolase (rxn00608_c), EC 3.2.1.86
   H2O + cellobiose 6-phoshate => D-Glucose + D-glucose-6-phosphate  (cytosol)
   Genes: 240427_._20_._peg_._2315 or 240427_._20_._peg_._2315

327. 8-methyl-trans-non-2-enoyl-ACP:NAD+ oxidoreductase (A-specific) (rxn05447_c), EC 1.3.1.0
   NADH + H+ + 8-methyl-trans-non-2-enoyl-ACP => NAD + 8-methyl-nonanoyl-ACP  (cytosol)
   Genes: 240427_._20_._peg_._447

328. 8-methyl-nonanoyl-ACP:malonyl-[acyl-carrier-protein] C-acyltransferase (decarboxylating) (rxn05421_c), EC 2.3.1.0
   Malonyl-acyl-carrierprotein- + 8-methyl-nonanoyl-ACP => CO2 + ACP + 10-methyl-3-oxo-undecanoyl-ACP  (cytosol)
   Genes: 240427_._20_._peg_._1449 and 240427_._20_._peg_._1454

329. 10-methyl-3-oxo-undecanoyl-ACP:NADP+ oxidoreductase (rxn05422_c), EC 1.1.1.0
   NADPH + H+ + 10-methyl-3-oxo-undecanoyl-ACP <=> NADP + 10-methyl-3-hydroxy-undecanoyl-ACP  (cytosol)
   Genes: 240427_._20_._peg_._1155 or 240427_._20_._peg_._232

330. myristoyl-lipoteichoic acid synthesis (n=24), linked, unsubstituted (rxn10290_c), EC 2.7.8.12
   24 CDPglycerol + Diglucosyl-1,2 dimyristoylglycerol <=> 24 CMP + 24 H+ + Myristoyllipoteichoic acid (n=24), linked, unsubstituted  (cytosol)
   Genes: 240427_._20_._peg_._1086

331. myristoyl-lipoteichoic acid synthesis (n=24), unlinked, D-alanine substituted (rxn10317_c)
   24 ATP + 24 D-Alanine + Myristoyllipoteichoic acid (n=24), linked, unsubstituted => 24 PPi + 24 AMP + 50 H+ + Myristoyllipoteichoic acid (n=24), linked, D-alanine substituted  (cytosol)
   Genes: 240427_._20_._peg_._259 or 240427_._20_._peg_._365

332. myristoyl-lipoteichoic acid synthesis (n=24), linked, glucose substituted (rxn10299_c), EC 2.4.1.52
   24 UDP-glucose + Myristoyllipoteichoic acid (n=24), linked, unsubstituted <=> 24 UDP + Myristoyllipoteichoic acid (n=24), linked, glucose substituted  (cytosol)
   Genes: 240427_._20_._peg_._618

333. Undecaprenyl-diphospho-N-acetylmuramoyl-(N-acetylglucosamine)- (rxn03409_c), EC 6.3.1.2
   ATP + NH3 + Undecaprenyl-diphospho-N-acetylmuramoyl--N-acetylglucosamine-L-ala-D-glu-meso-2-6-diaminopimeloyl-D-ala-D-ala => ADP + Phosphate + H+ + Undecaprenyl-diphospho-N-acetylmuramoyl-(N-acetylglucosamine)-L-alanyl-D-glutaminyl-meso-2,6-diaminopimeloyl-D-alanyl-D-alanine  (cytosol)
   Genes: 240427_._20_._peg_._1465

334. CDP-glycerol:poly(glycerophosphate) glycerophosphotransferase (rxn10192_c), EC 2.7.8.12
   45 CDPglycerol + N-Acetyl-beta-D-mannosaminyl-1,4-N-acetyl-D- glucosaminyldiphosphoundecaprenol <=> 45 CMP + 45 H+ + Prenol-45n teichoic acid  (cytosol)
   Genes: 240427_._20_._peg_._1084 and 240427_._20_._peg_._1086

335. Poly(glycerol-phosphate) alpha-glucosyltransferase (rxn10193_c), EC 2.4.1.52
   45 UDP-glucose + Prenol-45n teichoic acid <=> 45 UDP + Prenol-45n teichoic acid-glucose substituted  (cytosol)
   Genes: 240427_._20_._peg_._618

336. D-alanine-poly(phosphoribitol) ligase (rxn10191_c), EC 6.1.1.13
   45 ATP + 45 D-Alanine + Prenol-45n teichoic acid => 45 PPi + 45 AMP + 90 H+ + Prenol-45n teichoic acid-alanine substituted  (cytosol)
   Genes: (240427_._20_._peg_._259 or 240427_._20_._peg_._365) and 240427_._20_._peg_._362 and 240427_._20_._peg_._363 and 240427_._20_._peg_._364

337. adenylate kinase (Inorganic triphosphate) (rxn10052_c)
   AMP + Triphosphate <=> ADP + PPi  (cytosol)
   Genes: 240427_._20_._peg_._1798

338. rxn04133 (rxn04133_c)
   H2O + 5-Hydroxyisourate => CO2 + H+ + Allantoin  (cytosol)

339. palmitoyl-lipoteichoic acid synthesis (n=24), linked, unsubstituted (rxn10289_c), EC 2.7.8.12
   24 CDPglycerol + Diglucosyl-1,2 dipalmitoylglycerol <=> 24 CMP + 24 H+ + Palmitoyllipoteichoic acid (n=24), linked, unsubstituted  (cytosol)
   Genes: 240427_._20_._peg_._1086

340. palmitoyl-lipoteichoic acid synthesis (n=24), linked, glucose substituted (rxn10298_c), EC 2.4.1.52
   24 UDP-glucose + Palmitoyllipoteichoic acid (n=24), linked, unsubstituted <=> 24 UDP + Palmitoyllipoteichoic acid (n=24), linked, glucose substituted  (cytosol)
   Genes: 240427_._20_._peg_._618

341. palmitoyl-lipoteichoic acid synthesis (n=24), unlinked, D-alanine substituted (rxn10316_c)
   24 ATP + 24 D-Alanine + Palmitoyllipoteichoic acid (n=24), linked, unsubstituted => 24 PPi + 24 AMP + 48 H+ + Palmitoyllipoteichoic acid (n=24), linked, D-alanine substituted  (cytosol)
   Genes: 240427_._20_._peg_._259 or 240427_._20_._peg_._365

342. Acetamide amidohydrolase (rxn00231_c), EC 3.5.1.4
   H2O + Acetamide => NH3 + Acetate  (cytosol)
   Genes: 240427_._20_._peg_._2297

343. hydrogen peroxide reductase (thioredoxin) (rxn09296_c), EC 1.11.1.-
   H2O2 + trdrd => 2 H2O + trdox  (cytosol)
   Genes: Thioredoxin or Thioredoxin

344. trans-Octodec-2-enoyl-ACP:NAD+ oxidoreductase (A-specific) (rxn05464_c), EC 1.3.1.0
   NADH + H+ + trans-Octodec-2-enoyl-ACP => NAD + Octodecanoyl-ACP  (cytosol)
   Genes: 240427_._20_._peg_._447

345. S-Alkyl-L-cysteine S-oxide alkyl-sulfenate-lyase (rxn06517_c), EC 4.4.1.4
   S-Alkyl-L-cysteine S-oxide <=> Dehydroalanine + Alkyl sulfenate  (cytosol)
   Genes: 240427_._20_._peg_._2608

346. palmitoyl-1-acylglycerol-3-phosphate O-acyltransferase (rxn10211_c), EC 2.3.1.51
   Palmitoyl-CoA + 1-hexadecanoyl-sn-glycerol 3-phosphate => CoA + 1,2-dihexadecanoyl-sn-glycerol 3-phosphate  (cytosol)
   Genes: 240427_._20_._peg_._1307

347. 2-dehydropantoate formaldehyde-lyase (3-methyl-2-oxobutanoate-forming) (rxn00905_c), EC 2.1.2.11, 4.1.2.12
   2-Dehydropantoate <=> Formaldehyde + 3-Methyl-2-oxobutanoate  (cytosol)
   Genes: 240427_._20_._peg_._1570

348. formaldehyde:NAD+ oxidoreductase (mycothiol-formylating) (rxn03618_c), EC 1.2.1.-, 1.2.1.66
   NAD + Formaldehyde + Mycothiol <=> NADH + H+ + S-Formylmycothiol  (cytosol)
   Genes: 240427_._20_._peg_._2091

349. anteisoheptadecanoyl-UDP-glucosyltransferase (monoglucosyl) (rxn10284_c)
   UDP-glucose + 1,2-Dianteisoheptadecanoyl-sn-glycerol => UDP + Monoglucosyl-1,2 dianteisoheptadecanoylglycerol  (cytosol)

350. anteisoheptadecanoyl-UDP-glucosyltransferase (diglucosyl) (rxn10275_c)
   UDP-glucose + Monoglucosyl-1,2 dianteisoheptadecanoylglycerol => UDP + Diglucosyl-1,2 dianteisoheptadecanoylglycerol  (cytosol)

351. anteisoheptadecanoyl-lipoteichoic acid synthesis (n=24), linked, unsubstituted (rxn10293_c), EC 2.7.8.12
   24 CDPglycerol + Diglucosyl-1,2 dianteisoheptadecanoylglycerol <=> 24 CMP + 24 H+ + Anteisoheptadecanoyllipoteichoic acid (n=24), linked, unsubstituted  (cytosol)
   Genes: 240427_._20_._peg_._1086

352. anteisoheptadecanoyl-lipoteichoic acid synthesis (n=24), linked, glucose substituted (rxn10302_c), EC 2.4.1.52
   24 UDP-glucose + Anteisoheptadecanoyllipoteichoic acid (n=24), linked, unsubstituted <=> 24 UDP + Anteisoheptadecanoyllipoteichoic acid (n=24), linked, glucose substituted  (cytosol)
   Genes: 240427_._20_._peg_._618

353. anteisoheptadecanoyl-lipoteichoic acid synthesis (n=24), unlinked, D-alanine substituted (rxn10320_c)
   24 ATP + 24 D-Alanine + Anteisoheptadecanoyllipoteichoic acid (n=24), linked, unsubstituted => 24 PPi + 24 AMP + 48 H+ + Anteisoheptadecanoyllipoteichoic acid (n=24), linked, D-alanine substituted  (cytosol)
   Genes: 240427_._20_._peg_._259 or 240427_._20_._peg_._365

354. anteisoheptadecanoyl-lipoteichoic acid synthesis (n=24), linked, N-acetylglucosamine substituted (rxn10311_c), EC 2.7.8.-
   24 UDP-N-acetylglucosamine + Anteisoheptadecanoyllipoteichoic acid (n=24), linked, unsubstituted => 24 UDP + Anteisoheptadecanoyllipoteichoic acid (n=24), linked, N-acetyl-D-glucosamine  (cytosol)

355. 2-octaprenyl-6-methoxyphenol hydroxylase (rxn12224_c)
   O2 + 2-Octaprenyl-6-methoxyphenol => H2O + 2-Octaprenyl-6-methoxy-1,4-benzoquinone  (cytosol)

356. isoheptadecanoyl-UDP-glucosyltransferase (monoglucosyl) (rxn10283_c)
   UDP-glucose + 1,2-Diisoheptadecanoyl-sn-glycerol => UDP + Monoglucosyl-1,2 diisoheptadecanoylglycerol  (cytosol)

357. isoheptadecanoyl-UDP-glucosyltransferase (diglucosyl) (rxn10274_c)
   UDP-glucose + Monoglucosyl-1,2 diisoheptadecanoylglycerol => UDP + Diglucosyl-1,2 diisoheptadecanoylglycerol  (cytosol)

358. isoheptadecanoyl-lipoteichoic acid synthesis (n=24), linked, unsubstituted (rxn10292_c), EC 2.7.8.12
   24 CDPglycerol + Diglucosyl-1,2 diisoheptadecanoylglycerol <=> 24 CMP + 24 H+ + Isoheptadecanoyllipoteichoic acid (n=24), linked, unsubstituted  (cytosol)
   Genes: 240427_._20_._peg_._1086

359. isoheptadecanoyl-lipoteichoic acid synthesis (n=24), linked, glucose substituted (rxn10301_c), EC 2.4.1.52
   24 UDP-glucose + Isoheptadecanoyllipoteichoic acid (n=24), linked, unsubstituted <=> 24 UDP + Isoheptadecanoyllipoteichoic acid (n=24), linked, glucose substituted  (cytosol)
   Genes: 240427_._20_._peg_._618

360. isoheptadecanoyl-lipoteichoic acid synthesis (n=24), unlinked, D-alanine substituted (rxn10319_c)
   24 ATP + 24 D-Alanine + Isoheptadecanoyllipoteichoic acid (n=24), linked, unsubstituted => 24 PPi + 24 AMP + 48 H+ + Isoheptadecanoyllipoteichoic acid (n=24), linked, D-alanine substituted  (cytosol)
   Genes: 240427_._20_._peg_._259 or 240427_._20_._peg_._365

361. isoheptadecanoyl-lipoteichoic acid synthesis (n=24), linked, N-acetylglucosamine substituted (rxn10310_c), EC 2.7.8.-
   24 UDP-N-acetylglucosamine + Isoheptadecanoyllipoteichoic acid (n=24), linked, unsubstituted => 24 UDP + Isoheptadecanoyllipoteichoic acid (n=24), linked, N-acetyl-D-glucosamine  (cytosol)

362. trans-hexaprenyltranstransferase (rxn03891_c), EC 2.5.1.-, 2.5.1.30
   Isopentenyldiphosphate + all-trans-Hexaprenyl diphosphate => PPi + H+ + all-trans-Heptaprenyl diphosphate  (cytosol)

363. stearoyl-UDP-glucosyltransferase (monoglucosyl) (rxn10282_c)
   UDP-glucose + 1,2-Diacyl-sn-glycerol dioctadecanoyl => UDP + Monoglucosyl-1,2 distearoylglycerol  (cytosol)

364. stearoyl-UDP-glucosyltransferase (diglucosyl) (rxn10273_c)
   UDP-glucose + Monoglucosyl-1,2 distearoylglycerol => UDP + Diglucosyl-1,2 distearoylglycerol  (cytosol)

365. stearoyl-lipoteichoic acid synthesis (n=24), linked, unsubstituted (rxn10291_c), EC 2.7.8.12
   24 CDPglycerol + Diglucosyl-1,2 distearoylglycerol <=> 24 CMP + 24 H+ + Stearoyllipoteichoic acid (n=24), linked, unsubstituted  (cytosol)
   Genes: 240427_._20_._peg_._1086

366. stearoyl-lipoteichoic acid synthesis (n=24), linked, glucose substituted (rxn10300_c), EC 2.4.1.52
   24 UDP-glucose + Stearoyllipoteichoic acid (n=24), linked, unsubstituted <=> 24 UDP + Stearoyllipoteichoic acid (n=24), linked, glucose substituted  (cytosol)
   Genes: 240427_._20_._peg_._618

367. stearoyl-lipoteichoic acid synthesis (n=24), unlinked, D-alanine substituted (rxn10318_c)
   24 ATP + 24 D-Alanine + Stearoyllipoteichoic acid (n=24), linked, unsubstituted => 24 PPi + 24 AMP + 48 H+ + Stearoyllipoteichoic acid (n=24), linked, D-alanine substituted  (cytosol)
   Genes: 240427_._20_._peg_._259 or 240427_._20_._peg_._365

368. stearoyl-lipoteichoic acid synthesis (n=24), linked, N-acetylglucosamine substituted (rxn10309_c), EC 2.7.8.-
   24 UDP-N-acetylglucosamine + Stearoyllipoteichoic acid (n=24), linked, unsubstituted => 24 UDP + Stearoyllipoteichoic acid (n=24), linked, N-acetyl-D-glucosamine  (cytosol)

369. phospho-L-threonine phosphatase (periplasmic) (rxn09212_c)
   H2O + L-Threonine phosphate => Phosphate + L-Threonine  (cytosol)

370. Adenosine 3',5'-bisphosphate 3'-phosphohydrolase (rxn00137_c), EC 3.1.3.7
   H2O + Adenosine 3-5-bisphosphate => Phosphate + AMP  (cytosol)

371. TECA4S (rxn10197_c)
   H2O + 30 UDP-glucose + 30 UDP-N-acetyl-D-galactosamine => 30 UDP + 30 H+ + 30 UMP + tcam  (cytosol)

372. cob(II)yrinic acid a,c-diamide reductase (rxn10482_c)
   NAD + H+ + 2 Cob(I)yrinate diamide => NADH + 2 Cob(II)yrinate diamide  (cytosol)

373. 2-octaprenylphenol hydroxylase (rxn12225_c)
   O2 + 2 2-Octaprenylphenol => 2 2-Octaprenyl-6-hydroxyphenol  (cytosol)

374. L-Serine hydro-lyase (adding homocysteine) (rxn00953_c), EC 4.2.1.22
   L-Serine + Homocysteine <=> H2O + Cystathionine  (cytosol)
   Genes: 240427_._20_._peg_._2485 or 240427_._20_._peg_._2485

375. Cystathionine L-homocysteine-lyase (deaminating) (rxn00950_c), EC 4.4.1.8
   H2O + Cystathionine => NH3 + Pyruvate + Homocysteine  (cytosol)
   Genes: 240427_._20_._peg_._2608

376. biotin-carboxyl-carrier-protein:carbon-dioxide ligase (ADP-forming) (rxn06672_c), EC 6.3.4.14
   ATP + H2CO3 + Holo-[carboxylase] <=> ADP + Phosphate + H+ + Carboxybiotin-carboxyl-carrier protein  (cytosol)
   Genes: 240427_._20_._peg_._1446 and 240427_._20_._peg_._1448 and 240427_._20_._peg_._2501

377. Acetyl-CoA:carbon-dioxide ligase (ADP-forming) (rxn06673_c), EC 6.4.1.2
   Acetyl-CoA + Carboxybiotin-carboxyl-carrier protein => Malonyl-CoA + Holo-[carboxylase]  (cytosol)
   Genes: 240427_._20_._peg_._1444 and 240427_._20_._peg_._1445